Enterobacter-Hormaechei (paromita98/RECONSTRUCTION-OF-GENOME-SCALE-METABOLIC-MODEL): poly(3-O-beta-D-glucopyranosyl-N-acetylgalactosamine 1-phosphate) wall teichoic acid biosynthesis
Organism: Enterobacter hormaechei
5 reactions and 8 genes.

1. ATP phosphohydrolase (protein-secreting) (rxn00062_c0), EC 7.1.2.2, 3.6.3.14
   H2O + ATP → Phosphate + H+ + ADP  (cytosol)
   Genes: NZ_CP035385_1_4827029_4828567 or NZ_CP035385_1_1049934_1051652 or NZ_CP035385_1_1360351_1361406 or NZ_CP035385_1_1562839_1564554 or NZ_CP035385_1_2576049_2574970 or NZ_CP035385_1_4838280_4839038

2. UDP-N-acetyl-D-glucosamine 2-epimerase (rxn00292_c0), EC 5.1.3.14
   H2O + UDP-N-acetylglucosamine → UDP + N-Acetyl-D-mannosamine  (cytosol)
   Genes: NZ_CP035385_1_169522_170628

3. UDP-N-acetyl-D-glucosamine 2-epimerase (rxn00297_c0), EC 5.1.3.14
   UDP-N-acetylglucosamine ⇌ UDP-N-acetyl-D-mannosamine  (cytosol)
   Genes: NZ_CP035385_1_169522_170628

4. N-acetyl-D-mannosamine N-acetylmannosaminohydrolase (rxn01953_c0), EC 5.1.3.14
   H2O + UDP-N-acetyl-D-mannosamine → UDP + N-Acetyl-D-mannosamine  (cytosol)
   Genes: NZ_CP035385_1_169522_170628

5. UDP-N-acetyl-D-glucosamine:undecaprenyl-phosphate N-acetyl-D-glucosamine phosphotransferase (rxn08040_c0), EC 2.7.8.33
   UDP-N-acetylglucosamine + Undecaprenylphosphate ⇌ UMP + Undecaprenyl diphospho N-acetyl-glucosamine  (cytosol)
   Genes: NZ_CP035385_1_167299_168399